Cardiolipin Biosynthesis CL(i-12:0/i-22:0/i-12:0/i-19:0) (SMP0054414, PW055322)

Organism: Homo sapiens
Category: Disease

Summary:
Cardiolipin (CL) is an important component of the inner mitochondrial membrane where it constitutes about 20% of the total lipid composition. It is essential for the optimal function of numerous enzymes that are involved in mitochondrial energy metabolism. (Wikipedia) Cardiolipin biosynthesis occurs mainly in the mitochondria, but there also exists an alternative synthesis route for CDP-diacylglycerol that takes place in the endoplasmic reticulum. This second route may supplement this pathway. All membrane-localized enzymes are coloured dark green in the image. First, dihydroxyacetone phosphate (or glycerone phosphate) from glycolysis is used by the cytosolic enzyme glycerol-3-phosphate dehydrogenase [NAD(+)] to synthesize sn-glycerol 3-phosphate. Second, the mitochondrial outer membrane enzyme glycerol-3-phosphate acyltransferase esterifies an acyl-group to the sn-1 position of sn-glycerol 3-phosphate to form 1-acyl-sn-glycerol 3-phosphate (lysophosphatidic acid or LPA). Third, the enzyme 1-acyl-sn-glycerol-3-phosphate acyltransferase converts LPA into phosphatidic acid (PA or 1,2-diacyl-sn-glycerol 3-phosphate) by esterifying an acyl-group to the sn-2 position of the glycerol backbone. PA is then transferred to the inner mitochondrial membrane to continue cardiolipin synthesis. Fourth, magnesium-dependent phosphatidate cytidylyltransferase catalyzes the conversion of PA into CDP-diacylglycerol. Fifth, CDP-diacylglycerol--glycerol-3-phosphate 3-phosphatidyltransferase synthesizes phosphatidylglycerophosphate (PGP). Sixth, phosphatidylglycerophosphatase and protein-tyrosine phosphatase dephosphorylates PGP to form phosphatidylglycerol (PG). Last, cardiolipin synthase catalyzes the synthesis of cardiolipin by transferring a phosphatidyl group from a second CDP-diacylglycerol to PG. It requires a divalent metal cation cofactor. Newly synthesized cardiolipins undergo remodeling, a process carried out by the enzyme tafazzin. A mutated tafazzin gene disrupts this post-synthetic remodeling and causes Barth syndrome (BTHS), an X-linked human disease (PMID: 16973164). BTHS patients seem to lack acyl specificity and consequently, many potential cardiolipin species can exist (PMID: 16226238).

Reactions:
1. NADH + Dihydroxyacetone phosphate + Hydrogen Ion => NAD + Glycerol 3-phosphate; catalysed by Glycerol-3-phosphate dehydrogenase [NAD(+)], cytoplasmic (GPD1)
2. Isododecanoyl-CoA + Glycerol 3-phosphate => Coenzyme A + LPA(i-12:0/0:0); catalysed by Glycerol-3-phosphate acyltransferase 1, mitochondrial (GPAM)
3. LPA(i-12:0/0:0) + Isodocosanoyl-CoA => Coenzyme A + PA(i-12:0/i-22:0); catalysed by 1-acyl-sn-glycerol-3-phosphate acyltransferase epsilon (AGPAT5)
4. PA(i-12:0/i-22:0) + Cytidine triphosphate => CDP-DG(i-12:0/i-22:0) + Pyrophosphate; catalysed by Phosphatidate cytidylyltransferase 2 (CDS2); EC 2.7.7.41
5. CDP-DG(i-12:0/i-22:0) + Glycerol 3-phosphate => Cytidine monophosphate + PGP(i-12:0/i-22:0); catalysed by CDP-diacylglycerol--glycerol-3-phosphate 3-phosphatidyltransferase, mitochondrial (PGS1); EC 2.7.8.5
6. Water + PGP(i-12:0/i-22:0) => PG(i-12:0/i-22:0) + Phosphate; catalysed by Phosphatidylglycerophosphatase and protein-tyrosine phosphatase 1 (PTPMT1)
7. PG(i-12:0/i-22:0) + CDP-DG(i-12:0/i-19:0) => Cytidine monophosphate + CL(i-12:0/i-22:0/i-12:0/i-19:0); catalysed by Cardiolipin synthase (CRLS1)

Linked pathways:
Glycolysis via Dihydroxyacetone phosphate

Proteins:
Phosphatidate cytidylyltransferase 2 (CDS2, O95674); Cardiolipin synthase (CRLS1, Q9UJA2); CDP-diacylglycerol--glycerol-3-phosphate 3-phosphatidyltransferase, mitochondrial (PGS1, Q32NB8); Glycerol-3-phosphate acyltransferase 1, mitochondrial (GPAM, Q9HCL2); Glycerol-3-phosphate dehydrogenase [NAD(+)], cytoplasmic (GPD1, P21695); Phosphatidylglycerophosphatase and protein-tyrosine phosphatase 1 (PTPMT1, Q8WUK0); 1-acyl-sn-glycerol-3-phosphate acyltransferase epsilon (AGPAT5, Q9NUQ2)

Metabolites:
CDP-DG(i-12:0/i-19:0); CDP-DG(i-12:0/i-22:0); CL(i-12:0/i-22:0/i-12:0/i-19:0); Coenzyme A; Cytidine monophosphate; Cytidine triphosphate; Dihydroxyacetone phosphate; Glycerol 3-phosphate; Hydrogen Ion; Isodocosanoyl-CoA; Isododecanoyl-CoA; LPA(i-12:0/0:0); NAD; NADH; PA(i-12:0/i-22:0); PG(i-12:0/i-22:0); PGP(i-12:0/i-22:0); Phosphate; Pyrophosphate; Water

References:
PMID 16678169, PMID 21173190, PMID 22409430, PMID 18238778, PMID 16460752, PMID 24549054, PMID 7772607, PMID 14702039, PMID 17974005